# Carbon fixation in photosynthetic organisms - Burkholderia thailandensis MSMB59
KEGG pathway btv00710
Organism: Burkholderia thailandensis MSMB59 (Prokaryotes > Bacteria > Betaproteobacteria > Burkholderia)
Projected from a reference pathway through KEGG orthologs, so not all of it need apply to this organism.
Only part of this genome's gene assignments is listed here.
Class: Metabolism > Energy metabolism

CAM (Crassulacean acid metabolism), dark (module M00168, complete in this genome)
(1) Phosphoenolpyruvate + CO2 => Oxaloacetate. Orthophosphate + Oxaloacetate <=> H2O + Phosphoenolpyruvate + CO2 (R00345, EC 4.1.1.31). Catalysed by phosphoenolpyruvate carboxylase: BTHA_3038.
(2) Oxaloacetate => (S)-Malate. (S)-Malate + NAD+ <=> Oxaloacetate + NADH + H+ (R00342, EC 1.1.1.37). Catalysed by malate dehydrogenase: mdh (BTHA_3580), mdh (BTHA_4435).

Reductive pentose phosphate cycle (Calvin cycle) (module M00165, partly present)
(1) CO2 + D-Ribulose 1,5-bisphosphate => 3-Phospho-D-glycerate. Reaction R00024.
(2) 3-Phospho-D-glycerate => 3-Phospho-D-glyceroyl phosphate. ATP + 3-Phospho-D-glycerate <=> ADP + 3-Phospho-D-glyceroyl phosphate (R01512, EC 2.7.2.3). Catalysed by phosphoglycerate kinase: BTHA_3258.
(3) 3-Phospho-D-glyceroyl phosphate => D-Glyceraldehyde 3-phosphate. D-Glyceraldehyde 3-phosphate + Orthophosphate + NAD+ <=> 3-Phospho-D-glyceroyl phosphate + NADH + H+ (R01061, EC 1.2.1.12). Catalysed by glyceraldehyde 3-phosphate dehydrogenase (phosphorylating): gap (BTHA_981).
(4) D-Glyceraldehyde 3-phosphate <=> Glycerone phosphate (R01015, EC 5.3.1.1). Catalysed by triosephosphate isomerase (TIM): tpiA (BTHA_2853).
(5) D-Glyceraldehyde 3-phosphate + Glycerone phosphate => D-Fructose 1,6-bisphosphate. D-Fructose 1,6-bisphosphate <=> Glycerone phosphate + D-Glyceraldehyde 3-phosphate (R01068, EC 4.1.2.13). Catalysed by fructose-bisphosphate aldolase, class II: fba (BTHA_3256).
(6) D-Fructose 1,6-bisphosphate => D-Fructose 6-phosphate. D-Fructose 1,6-bisphosphate + H2O <=> D-Fructose 6-phosphate + Orthophosphate (R00762, EC 3.1.3.11). Catalysed by fructose-1,6-bisphosphatase I: BTHA_1390.
(7) D-Fructose 6-phosphate + D-Glyceraldehyde 3-phosphate => D-Erythrose 4-phosphate + D-Xylulose 5-phosphate. Reaction R01067.
(8) D-Erythrose 4-phosphate + Glycerone phosphate => Sedoheptulose 1,7-bisphosphate. Sedoheptulose 1,7-bisphosphate <=> Glycerone phosphate + D-Erythrose 4-phosphate (R01829, EC 4.1.2.13). Catalysed by fructose-bisphosphate aldolase, class II: fba.
(9) From the product of step 7: D-Erythrose 4-phosphate + D-Fructose 6-phosphate => Sedoheptulose 7-phosphate + D-Glyceraldehyde 3-phosphate. Sedoheptulose 7-phosphate + D-Glyceraldehyde 3-phosphate <=> D-Erythrose 4-phosphate + D-Fructose 6-phosphate (R08575, EC 2.2.1.2). Catalysed by transaldolase: tal (BTHA_2953).
(10) From the product of step 8: Sedoheptulose 1,7-bisphosphate => Sedoheptulose 7-phosphate. Reaction R01845.
(11) Sedoheptulose 7-phosphate + D-Glyceraldehyde 3-phosphate => D-Ribose 5-phosphate + D-Xylulose 5-phosphate. Reaction R01641.
(12) D-Ribose 5-phosphate <=> D-Ribulose 5-phosphate (R01056, EC 5.3.1.6). Catalysed by ribose 5-phosphate isomerase A: rpiA (BTHA_2391).
(13) From the product of step 11: D-Xylulose 5-phosphate => D-Ribulose 5-phosphate. D-Ribulose 5-phosphate <=> D-Xylulose 5-phosphate (R01529, EC 5.1.3.1). Catalysed by ribulose-phosphate 3-epimerase: rpe (BTHA_872).
(14) D-Ribulose 5-phosphate => D-Ribulose 1,5-bisphosphate. Reaction R01523.

Modules complete in this genome
  CAM (Crassulacean acid metabolism), dark (M00168)
